Pathway: Biosynthesis of secondary metabolites - Helicobacter pylori Aklavik117 (part 1 of 2)
KEGG pathway hpya01110
Organism: Helicobacter pylori Aklavik117 (Prokaryotes > Bacteria > Campylobacterota > Helicobacter)
Projected from a reference pathway through KEGG orthologs, so not all of it need apply to this organism.
Class: Pathway map

Heme biosynthesis, plants and bacteria, glutamate => heme (module M00121, complete in this genome)
1. L-Glutamate <=> L-Glutamyl-tRNA(Glu). tRNA(Glu) + L-Glutamate + ATP <=> L-Glutamyl-tRNA(Glu) + Diphosphate + AMP (R05578, EC 6.1.1.17). Catalysed by glutamyl-tRNA synthetase: gltX (HPAKL117_02385).
2. L-Glutamyl-tRNA(Glu) <=> (S)-4-Amino-5-oxopentanoate. L-Glutamyl-tRNA(Glu) + NADPH + H+ <=> (S)-4-Amino-5-oxopentanoate + tRNA(Glu) + NADP+ (R04109, EC 1.2.1.70). Catalysed by glutamyl-tRNA reductase: hemA (HPAKL117_01200).
3. (S)-4-Amino-5-oxopentanoate <=> 5-Aminolevulinate. 5-Aminolevulinate <=> (S)-4-Amino-5-oxopentanoate (R02272, EC 5.4.3.8). Catalysed by glutamate-1-semialdehyde 2,1-aminomutase: HPAKL117_01525.
4. 5-Aminolevulinate <=> Porphobilinogen. 2 5-Aminolevulinate <=> Porphobilinogen + 2 H2O (R00036, EC 4.2.1.24). Catalysed by porphobilinogen synthase: HPAKL117_00815.
5. Porphobilinogen <=> Hydroxymethylbilane. 4 Porphobilinogen + H2O <=> Hydroxymethylbilane + 4 Ammonia (R00084, EC 2.5.1.61). Catalysed by hydroxymethylbilane synthase: hemC (HPAKL117_01190).
6. Hydroxymethylbilane <=> Uroporphyrinogen III. Hydroxymethylbilane <=> Uroporphyrinogen III + H2O (R03165, EC 4.2.1.75). Catalysed by uroporphyrinogen-III synthase: hemD (HPAKL117_05790).
7. Uroporphyrinogen III <=> Coproporphyrinogen III. Uroporphyrinogen III <=> Coproporphyrinogen III + 4 CO2 (R03197, EC 4.1.1.37). Catalysed by uroporphyrinogen decarboxylase: hemE (HPAKL117_02855).
8. Coproporphyrinogen III <=> Protoporphyrinogen IX. Coproporphyrinogen III + 2 S-Adenosyl-L-methionine <=> Protoporphyrinogen IX + 2 CO2 + 2 L-Methionine + 2 5'-Deoxyadenosine (R06895, EC 1.3.98.3). Catalysed by oxygen-independent coproporphyrinogen III oxidase: HPAKL117_03155.
9. Protoporphyrinogen IX => Protoporphyrin. Protoporphyrinogen IX + 3 Acceptor <=> Protoporphyrin + 3 Reduced acceptor (R12605, EC 1.3.99.-). Catalysed by protoporphyrinogen IX oxidase: HPAKL117_07130.
10. Protoporphyrin <=> Heme. Protoporphyrin + Fe2+ <=> Heme + 2 H+ (R00310, EC 4.98.1.1). Catalysed by protoporphyrin/coproporphyrin ferrochelatase: hemH (HPAKL117_05040).

Shikimate pathway, phosphoenolpyruvate + erythrose-4P => chorismate (module M00022, complete in this genome)
1. Phosphoenolpyruvate + D-Erythrose 4-phosphate <=> 2-Dehydro-3-deoxy-D-arabino-heptonate 7-phosphate. Phosphoenolpyruvate + D-Erythrose 4-phosphate + H2O <=> 2-Dehydro-3-deoxy-D-arabino-heptonate 7-phosphate + Orthophosphate (R01826, EC 2.5.1.54). Catalysed by 3-deoxy-7-phosphoheptulonate synthase: HPAKL117_00655.
2. 2-Dehydro-3-deoxy-D-arabino-heptonate 7-phosphate <=> 3-Dehydroquinate. 2-Dehydro-3-deoxy-D-arabino-heptonate 7-phosphate <=> 3-Dehydroquinate + Orthophosphate (R03083, EC 4.2.3.4). Catalysed by 3-dehydroquinate synthase: aroB (HPAKL117_01410).
3. 3-Dehydroquinate <=> 3-Dehydroshikimate. 3-Dehydroquinate <=> 3-Dehydroshikimate + H2O (R03084, EC 4.2.1.10). Catalysed by 3-dehydroquinate dehydratase II: HPAKL117_01990.
4. 3-Dehydroshikimate <=> Shikimate. Shikimate + NADP+ <=> 3-Dehydroshikimate + NADPH + H+ (R02413, EC 1.1.1.25). Catalysed by shikimate dehydrogenase: aroE (HPAKL117_05925).
5. Shikimate <=> Shikimate 3-phosphate. ATP + Shikimate <=> ADP + Shikimate 3-phosphate (R02412, EC 2.7.1.71). Catalysed by shikimate kinase: aroK (HPAKL117_00785).
6. Shikimate 3-phosphate <=> 5-O-(1-Carboxyvinyl)-3-phosphoshikimate. Phosphoenolpyruvate + Shikimate 3-phosphate <=> Orthophosphate + 5-O-(1-Carboxyvinyl)-3-phosphoshikimate (R03460, EC 2.5.1.19). Catalysed by 3-phosphoshikimate 1-carboxyvinyltransferase: HPAKL117_04915.
7. 5-O-(1-Carboxyvinyl)-3-phosphoshikimate <=> Chorismate. 5-O-(1-Carboxyvinyl)-3-phosphoshikimate <=> Chorismate + Orthophosphate (R01714, EC 4.2.3.5). Catalysed by chorismate synthase: HPAKL117_03145.

Tryptophan biosynthesis, chorismate => tryptophan (module M00023, complete in this genome)
1. Chorismate <=> Anthranilate. Chorismate + Ammonia <=> Anthranilate + Pyruvate + H2O (R00985, EC 4.1.3.27). Catalysed by anthranilate synthase component I: HPAKL117_06090; anthranilate synthase component II: HPAKL117_06085. Alternatively: Chorismate + L-Glutamine <=> Anthranilate + Pyruvate + L-Glutamate (R00986, EC 4.1.3.27). Catalysed by anthranilate synthase component I: HPAKL117_06090; anthranilate synthase component II: HPAKL117_06085.
2. Anthranilate <=> N-(5-Phospho-D-ribosyl)anthranilate. N-(5-Phospho-D-ribosyl)anthranilate + Diphosphate <=> Anthranilate + 5-Phospho-alpha-D-ribose 1-diphosphate (R01073, EC 2.4.2.18). Catalysed by anthranilate phosphoribosyltransferase: trpD (HPAKL117_06080).
3. N-(5-Phospho-D-ribosyl)anthranilate <=> 1-(2-Carboxyphenylamino)-1-deoxy-D-ribulose 5-phosphate (R03509, EC 5.3.1.24). Catalysed by indole-3-glycerol phosphate synthase / phosphoribosylanthranilate isomerase: HPAKL117_06075.
4. 1-(2-Carboxyphenylamino)-1-deoxy-D-ribulose 5-phosphate <=> Indoleglycerol phosphate. 1-(2-Carboxyphenylamino)-1-deoxy-D-ribulose 5-phosphate <=> Indoleglycerol phosphate + CO2 + H2O (R03508, EC 4.1.1.48). Catalysed by indole-3-glycerol phosphate synthase: HPAKL117_01375; indole-3-glycerol phosphate synthase / phosphoribosylanthranilate isomerase: HPAKL117_06075.
5. Indoleglycerol phosphate <=> L-Tryptophan. L-Serine + Indoleglycerol phosphate <=> L-Tryptophan + D-Glyceraldehyde 3-phosphate + H2O (R02722, EC 4.2.1.20). Catalysed by tryptophan synthase alpha chain: trpA (HPAKL117_06065); tryptophan synthase beta chain: HPAKL117_06070.

Threonine biosynthesis, aspartate => homoserine => threonine (module M00018, complete in this genome)
1. L-Aspartate <=> 4-Phospho-L-aspartate. ATP + L-Aspartate <=> ADP + 4-Phospho-L-aspartate (R00480, EC 2.7.2.4). Catalysed by aspartate kinase: HPAKL117_05820.
2. 4-Phospho-L-aspartate <=> L-Aspartate 4-semialdehyde. L-Aspartate 4-semialdehyde + Orthophosphate + NADP+ <=> 4-Phospho-L-aspartate + NADPH + H+ (R02291, EC 1.2.1.11). Catalysed by aspartate-semialdehyde dehydrogenase: HPAKL117_05630.
3. L-Aspartate 4-semialdehyde <=> L-Homoserine. L-Homoserine + NAD+ <=> L-Aspartate 4-semialdehyde + NADH + H+ (R01773, EC 1.1.1.3). Catalysed by homoserine dehydrogenase: HPAKL117_03940. Alternatively: L-Homoserine + NADP+ <=> L-Aspartate 4-semialdehyde + NADPH + H+ (R01775, EC 1.1.1.3). Catalysed by homoserine dehydrogenase: HPAKL117_03940.
4. L-Homoserine <=> O-Phospho-L-homoserine. ATP + L-Homoserine <=> ADP + O-Phospho-L-homoserine (R01771, EC 2.7.1.39). Catalysed by homoserine kinase: HPAKL117_01935.
5. O-Phospho-L-homoserine <=> L-Threonine. O-Phospho-L-homoserine + H2O <=> L-Threonine + Orthophosphate (R01466, EC 4.2.3.1). Catalysed by threonine synthase: HPAKL117_00475.

Cysteine biosynthesis, serine => cysteine (module M00021, complete in this genome)
1. L-Serine <=> O-Acetyl-L-serine. L-Serine + Acetyl-CoA <=> O-Acetyl-L-serine + CoA (R00586, EC 2.3.1.30). Catalysed by serine O-acetyltransferase: HPAKL117_05735.
2. O-Acetyl-L-serine + Hydrogen sulfide <=> L-Cysteine. O-Acetyl-L-serine + Hydrogen sulfide <=> L-Cysteine + Acetate (R00897, EC 2.5.1.47). Catalysed by cysteine synthase: HPAKL117_00520.

Riboflavin biosynthesis, plants and bacteria, GTP => riboflavin/FMN/FAD (module M00125, partly present)
1. GTP <=> 2,5-Diamino-6-(5-phospho-D-ribosylamino)pyrimidin-4(3H)-one. GTP + 4 H2O <=> Formate + 2,5-Diamino-6-(5-phospho-D-ribosylamino)pyrimidin-4(3H)-one + 2 Orthophosphate (R00425, EC 3.5.4.25). Catalysed by GTP cyclohydrolase II: ribA (HPAKL117_03825); 3,4-dihydroxy 2-butanone 4-phosphate synthase / GTP cyclohydrolase II: HPAKL117_03835.
2. 2,5-Diamino-6-(5-phospho-D-ribosylamino)pyrimidin-4(3H)-one <=> 5-Amino-6-(5'-phosphoribosylamino)uracil. 2,5-Diamino-6-(5-phospho-D-ribosylamino)pyrimidin-4(3H)-one + H2O <=> 5-Amino-6-(5'-phosphoribosylamino)uracil + Ammonia (R03459, EC 3.5.4.26). Catalysed by diaminohydroxyphosphoribosylaminopyrimidine deaminase / 5-amino-6-(5-phosphoribosylamino)uracil reductase: HPAKL117_07245.
3. 5-Amino-6-(5'-phosphoribosylamino)uracil <=> 5-Amino-6-(5'-phospho-D-ribitylamino)uracil. 5-Amino-6-(5'-phospho-D-ribitylamino)uracil + NADP+ <=> 5-Amino-6-(5'-phosphoribosylamino)uracil + NADPH + H+ (R03458, EC 1.1.1.193). Catalysed by diaminohydroxyphosphoribosylaminopyrimidine deaminase / 5-amino-6-(5-phosphoribosylamino)uracil reductase: HPAKL117_07245.
4. 5-Amino-6-(5'-phospho-D-ribitylamino)uracil <=> 5-Amino-6-(1-D-ribitylamino)uracil. Reaction R07280. No gene is listed for this step.
5. New starting compound: D-Ribulose 5-phosphate <=> L-3,4-Dihydroxybutan-2-one 4-phosphate. D-Ribulose 5-phosphate <=> L-3,4-Dihydroxybutan-2-one 4-phosphate + Formate (R07281, EC 4.1.99.12). Catalysed by 3,4-dihydroxy 2-butanone 4-phosphate synthase / GTP cyclohydrolase II: HPAKL117_03835.
6. 5-Amino-6-(1-D-ribitylamino)uracil + L-3,4-Dihydroxybutan-2-one 4-phosphate <=> 6,7-Dimethyl-8-(D-ribityl)lumazine. 5-Amino-6-(1-D-ribitylamino)uracil + L-3,4-Dihydroxybutan-2-one 4-phosphate <=> 6,7-Dimethyl-8-(D-ribityl)lumazine + 2 H2O + Orthophosphate (R04457, EC 2.5.1.78). Catalysed by 6,7-dimethyl-8-ribityllumazine synthase: ribH (HPAKL117_00010).
7. 6,7-Dimethyl-8-(D-ribityl)lumazine <=> Riboflavin. 2 6,7-Dimethyl-8-(D-ribityl)lumazine <=> Riboflavin + 5-Amino-6-(1-D-ribitylamino)uracil (R00066, EC 2.5.1.9). Catalysed by riboflavin synthase: HPAKL117_07735.
8. Riboflavin <=> FMN. ATP + Riboflavin <=> ADP + FMN (R00549, EC 2.7.1.26). Catalysed by riboflavin kinase / FMN adenylyltransferase: HPAKL117_01760.
9. FMN <=> FAD. ATP + FMN <=> Diphosphate + FAD (R00161, EC 2.7.7.2). Catalysed by riboflavin kinase / FMN adenylyltransferase: HPAKL117_01760.

C5 isoprenoid biosynthesis, non-mevalonate pathway (module M00096, partly present)
1. D-Glyceraldehyde 3-phosphate + Pyruvate <=> 1-Deoxy-D-xylulose 5-phosphate. Pyruvate + D-Glyceraldehyde 3-phosphate <=> 1-Deoxy-D-xylulose 5-phosphate + CO2 (R05636, EC 2.2.1.7). Catalysed by 1-deoxy-D-xylulose-5-phosphate synthase: HPAKL117_01715.
2. 1-Deoxy-D-xylulose 5-phosphate <=> 2-C-Methyl-D-erythritol 4-phosphate. 2-C-Methyl-D-erythritol 4-phosphate + NADP+ <=> 1-Deoxy-D-xylulose 5-phosphate + NADPH + H+ (R05688, EC 1.1.1.267). Catalysed by 1-deoxy-D-xylulose-5-phosphate reductoisomerase: HPAKL117_01090.
3. 2-C-Methyl-D-erythritol 4-phosphate <=> 4-(Cytidine 5'-diphospho)-2-C-methyl-D-erythritol. 2-C-Methyl-D-erythritol 4-phosphate + CTP <=> 4-(Cytidine 5'-diphospho)-2-C-methyl-D-erythritol + Diphosphate (R05633, EC 2.7.7.60). Catalysed by 2-C-methyl-D-erythritol 4-phosphate cytidylyltransferase / 2-C-methyl-D-erythritol 2,4-cyclodiphosphate synthase: ispDF (HPAKL117_02085).
4. 4-(Cytidine 5'-diphospho)-2-C-methyl-D-erythritol <=> 2-Phospho-4-(cytidine 5'-diphospho)-2-C-methyl-D-erythritol. 4-(Cytidine 5'-diphospho)-2-C-methyl-D-erythritol + ATP <=> 2-Phospho-4-(cytidine 5'-diphospho)-2-C-methyl-D-erythritol + ADP (R05634, EC 2.7.1.148). Catalysed by 4-diphosphocytidyl-2-C-methyl-D-erythritol kinase: HPAKL117_06905.
5. 2-Phospho-4-(cytidine 5'-diphospho)-2-C-methyl-D-erythritol <=> 2-C-Methyl-D-erythritol 2,4-cyclodiphosphate. 2-Phospho-4-(cytidine 5'-diphospho)-2-C-methyl-D-erythritol <=> 2-C-Methyl-D-erythritol 2,4-cyclodiphosphate + CMP (R05637, EC 4.6.1.12). Catalysed by 2-C-methyl-D-erythritol 4-phosphate cytidylyltransferase / 2-C-methyl-D-erythritol 2,4-cyclodiphosphate synthase: ispDF.
6. 2-C-Methyl-D-erythritol 2,4-cyclodiphosphate <=> 1-Hydroxy-2-methyl-2-butenyl 4-diphosphate. 2-C-Methyl-D-erythritol 2,4-cyclodiphosphate + 2 Reduced ferredoxin <=> 1-Hydroxy-2-methyl-2-butenyl 4-diphosphate + H2O + 2 Oxidized ferredoxin (R08689, EC 1.17.7.1). Catalysed by (E)-4-hydroxy-3-methylbut-2-enyl-diphosphate synthase: ispG (HPAKL117_02955). Alternatively: 1-Hydroxy-2-methyl-2-butenyl 4-diphosphate + H2O + Oxidized flavodoxin <=> 2-C-Methyl-D-erythritol 2,4-cyclodiphosphate + Reduced flavodoxin (R10859, EC 1.17.7.3). Catalysed by (E)-4-hydroxy-3-methylbut-2-enyl-diphosphate synthase: ispG.
7. 1-Hydroxy-2-methyl-2-butenyl 4-diphosphate <=> Isopentenyl diphosphate. 1-Hydroxy-2-methyl-2-butenyl 4-diphosphate + 2 Reduced ferredoxin + 2 H+ <=> Isopentenyl diphosphate + 2 Oxidized ferredoxin + H2O (R05884, EC 1.17.7.4). Catalysed by 4-hydroxy-3-methylbut-2-en-1-yl diphosphate reductase: ispH (HPAKL117_04920).
8. Isopentenyl diphosphate <=> Dimethylallyl diphosphate. Reaction R01123. No gene is listed for this step.

Lysine biosynthesis, DAP aminotransferase pathway, aspartate => lysine (module M00527, partly present)
1. L-Aspartate <=> 4-Phospho-L-aspartate. Reaction R00480 (HPAKL117_05820), as in step 1 of module M00018.
2. 4-Phospho-L-aspartate <=> L-Aspartate 4-semialdehyde. Reaction R02291 (HPAKL117_05630), as in step 2 of module M00018.
3. L-Aspartate 4-semialdehyde <=> (2S,4S)-4-Hydroxy-2,3,4,5-tetrahydrodipicolinate. L-Aspartate 4-semialdehyde + Pyruvate <=> (2S,4S)-4-Hydroxy-2,3,4,5-tetrahydrodipicolinate + H2O (R10147, EC 4.3.3.7). Catalysed by 4-hydroxy-tetrahydrodipicolinate synthase: HPAKL117_02120.
4. (2S,4S)-4-Hydroxy-2,3,4,5-tetrahydrodipicolinate <=> 2,3,4,5-Tetrahydrodipicolinate. 2,3,4,5-Tetrahydrodipicolinate + NAD+ + H2O <=> (2S,4S)-4-Hydroxy-2,3,4,5-tetrahydrodipicolinate + NADH + H+ (R04198, EC 1.17.1.8). Catalysed by 4-hydroxy-tetrahydrodipicolinate reductase: HPAKL117_02545. Alternatively: 2,3,4,5-Tetrahydrodipicolinate + NADP+ + H2O <=> (2S,4S)-4-Hydroxy-2,3,4,5-tetrahydrodipicolinate + NADPH + H+ (R04199, EC 1.17.1.8). Catalysed by 4-hydroxy-tetrahydrodipicolinate reductase: HPAKL117_02545.
5. 2,3,4,5-Tetrahydrodipicolinate <=> LL-2,6-Diaminoheptanedioate. Reaction R07613. No gene is listed for this step.
6. LL-2,6-Diaminoheptanedioate <=> meso-2,6-Diaminoheptanedioate (R02735, EC 5.1.1.7). Catalysed by diaminopimelate epimerase: dapF (HPAKL117_02670).
7. meso-2,6-Diaminoheptanedioate <=> L-Lysine. meso-2,6-Diaminoheptanedioate <=> L-Lysine + CO2 (R00451, EC 4.1.1.20). Catalysed by diaminopimelate decarboxylase: HPAKL117_01445.

Valine/isoleucine biosynthesis, pyruvate => valine / 2-oxobutanoate => isoleucine (module M00019, partly present)
1. Pyruvate <=> (S)-2-Acetolactate. Reaction R00226. No gene is listed for this step.
2. (S)-2-Acetolactate <=> 3-Hydroxy-3-methyl-2-oxobutanoic acid (R05071, EC 1.1.1.86). Catalysed by ketol-acid reductoisomerase: HPAKL117_01635.
3. 3-Hydroxy-3-methyl-2-oxobutanoic acid <=> (R)-2,3-Dihydroxy-3-methylbutanoate. (R)-2,3-Dihydroxy-3-methylbutanoate + NADP+ <=> 3-Hydroxy-3-methyl-2-oxobutanoic acid + NADPH + H+ (R04440, EC 1.1.1.86). Catalysed by ketol-acid reductoisomerase: HPAKL117_01635.
Alternative to steps 2-3: (S)-2-Acetolactate => (R)-2,3-Dihydroxy-3-methylbutanoate. (R)-2,3-Dihydroxy-3-methylbutanoate + NADP+ <=> (S)-2-Acetolactate + NADPH + H+ (R04439, EC 1.1.1.86). Catalysed by ketol-acid reductoisomerase: HPAKL117_01635.
4. (R)-2,3-Dihydroxy-3-methylbutanoate <=> 3-Methyl-2-oxobutanoic acid. Reaction R04441. No gene is listed for this step.
5. 3-Methyl-2-oxobutanoic acid <=> L-Valine. L-Valine + 2-Oxoglutarate <=> 3-Methyl-2-oxobutanoic acid + L-Glutamate (R01214, EC 2.6.1.42). Catalysed by branched-chain amino acid aminotransferase: HPAKL117_07045.
6. New starting compound: 2-Oxobutanoate <=> (S)-2-Aceto-2-hydroxybutanoate. Reaction R08648. No gene is listed for this step.
7. (S)-2-Aceto-2-hydroxybutanoate <=> (R)-3-Hydroxy-3-methyl-2-oxopentanoate (R05069, EC 1.1.1.86). Catalysed by ketol-acid reductoisomerase: HPAKL117_01635.
8. (R)-3-Hydroxy-3-methyl-2-oxopentanoate <=> (R)-2,3-Dihydroxy-3-methylpentanoate. (R)-2,3-Dihydroxy-3-methylpentanoate + NADP+ <=> (R)-3-Hydroxy-3-methyl-2-oxopentanoate + NADPH + H+ (R05068, EC 1.1.1.86). Catalysed by ketol-acid reductoisomerase: HPAKL117_01635.
9. (R)-2,3-Dihydroxy-3-methylpentanoate <=> (S)-3-Methyl-2-oxopentanoic acid. Reaction R05070. No gene is listed for this step.
10. (S)-3-Methyl-2-oxopentanoic acid <=> L-Isoleucine. L-Isoleucine + 2-Oxoglutarate <=> (S)-3-Methyl-2-oxopentanoic acid + L-Glutamate (R02199, EC 2.6.1.42). Catalysed by branched-chain amino acid aminotransferase: HPAKL117_07045.

Pantothenate biosynthesis, valine/L-aspartate => pantothenate (module M00119, partly present)
1. L-Valine <=> 3-Methyl-2-oxobutanoic acid. Reaction R01214 (HPAKL117_07045), as in step 5 of module M00019.
2. 3-Methyl-2-oxobutanoic acid <=> 2-Dehydropantoate. 5,10-Methylenetetrahydrofolate + 3-Methyl-2-oxobutanoic acid + H2O <=> Tetrahydrofolate + 2-Dehydropantoate (R01226, EC 2.1.2.11). Catalysed by 3-methyl-2-oxobutanoate hydroxymethyltransferase: panB (HPAKL117_01895).
3. 2-Dehydropantoate <=> (R)-Pantoate. Reaction R02472. No gene is listed for this step.
4. New starting compound: L-Aspartate <=> beta-Alanine. L-Aspartate <=> beta-Alanine + CO2 (R00489, EC 4.1.1.11). Catalysed by aspartate 1-decarboxylase: HPAKL117_00150.
5. (R)-Pantoate + beta-Alanine <=> Pantothenate. ATP + (R)-Pantoate + beta-Alanine <=> AMP + Diphosphate + Pantothenate (R02473, EC 6.3.2.1). Catalysed by pantoate--beta-alanine ligase: panC (HPAKL117_00030).

C10-C20 isoprenoid biosynthesis, bacteria (module M00364, partly present)
1. Dimethylallyl diphosphate + Isopentenyl diphosphate <=> Geranyl diphosphate. Dimethylallyl diphosphate + Isopentenyl diphosphate <=> Diphosphate + Geranyl diphosphate (R01658, EC 2.5.1.1). Catalysed by farnesyl diphosphate synthase: HPAKL117_04440.
2. Geranyl diphosphate + Isopentenyl diphosphate <=> trans,trans-Farnesyl diphosphate. Geranyl diphosphate + Isopentenyl diphosphate <=> Diphosphate + trans,trans-Farnesyl diphosphate (R02003, EC 2.5.1.10). Catalysed by farnesyl diphosphate synthase: HPAKL117_04440.
3. trans,trans-Farnesyl diphosphate + Isopentenyl diphosphate <=> Geranylgeranyl diphosphate. Reaction R02061. No gene is listed for this step.

Further reactions
Acetyl-CoA <=> Acetoacetyl-CoA. 2 Acetyl-CoA <=> CoA + Acetoacetyl-CoA (R00238, EC 2.3.1.9). Catalysed by acetyl-CoA C-acetyltransferase: HPAKL117_03260.
trans-Anhydromevalonate 5-phosphate <=> Isopentenyl phosphate. trans-Anhydromevalonate 5-phosphate <=> Isopentenyl phosphate + CO2 (R12895, EC 4.1.1.126). Catalysed by flavin prenyltransferase: HPAKL117_07085.
Glycolate + Oxygen <=> Glyoxylate + Hydrogen peroxide (R00475, EC 1.1.3.15). Catalysed by glycolate dehydrogenase FAD-linked subunit: HPAKL117_02540.
Hydrogen peroxide <=> Oxygen. 2 Hydrogen peroxide <=> Oxygen + 2 H2O (R00009, EC 1.11.1.6). Catalysed by catalase: HPAKL117_02425, HPAKL117_04190.
Glycine <=> L-Serine. 5,10-Methylenetetrahydrofolate + Glycine + H2O <=> Tetrahydrofolate + L-Serine (R00945, EC 2.1.2.1). Catalysed by glycine hydroxymethyltransferase: HPAKL117_00915.
Demethylmenaquinol <=> Menaquinol. Demethylmenaquinol + S-Adenosyl-L-methionine <=> Menaquinol + S-Adenosyl-L-homocysteine (R09736, EC 2.1.1.163). Catalysed by demethylmenaquinone methyltransferase / 2-methoxy-6-polyprenyl-1,4-benzoquinol methylase: ubiE (HPAKL117_07125).
4-Hydroxybenzoate + all-trans-Polyprenyl diphosphate <=> 4-Hydroxy-3-polyprenylbenzoate. all-trans-Polyprenyl diphosphate + 4-Hydroxybenzoate <=> 4-Hydroxy-3-polyprenylbenzoate + Diphosphate (R05000, EC 2.5.1.39). Catalysed by 4-hydroxybenzoate polyprenyltransferase: ubiA (HPAKL117_06480).
4-Hydroxy-3-polyprenylbenzoate <=> 2-Polyprenylphenol. 2-Polyprenylphenol + CO2 <=> 4-Hydroxy-3-polyprenylbenzoate (R04985, EC 4.1.1.98). Catalysed by 4-hydroxy-3-polyprenylbenzoate decarboxylase: HPAKL117_04940; flavin prenyltransferase: HPAKL117_07085.
2-Methoxy-6-all-trans-polyprenyl-1,4-benzoquinol <=> 5-Methoxy-2-methyl-3-(all-trans-polyprenyl)benzene-1,4-diol. S-Adenosyl-L-methionine + 2-Methoxy-6-all-trans-polyprenyl-1,4-benzoquinol <=> S-Adenosyl-L-homocysteine + 5-Methoxy-2-methyl-3-(all-trans-polyprenyl)benzene-1,4-diol (R09737, EC 2.1.1.201). Catalysed by demethylmenaquinone methyltransferase / 2-methoxy-6-polyprenyl-1,4-benzoquinol methylase: ubiE.
D-Mannose 6-phosphate <=> D-Mannose 1-phosphate (R01818, EC 5.4.2.8). Catalysed by phosphomannomutase / phosphoglucomutase: HPAKL117_06055.
D-Mannose 1-phosphate <=> GDP-mannose. GTP + D-Mannose 1-phosphate <=> Diphosphate + GDP-mannose (R00885, EC 2.7.7.13). Catalysed by mannose-1-phosphate guanylyltransferase: HPAKL117_00190.
Anthraniloyl-CoA <=> 2-Methylquinolin-4-ol. Anthraniloyl-CoA + 2 Malonyl-CoA <=> 2-Methylquinolin-4-ol + 3 CO2 + 3 CoA (R12049, EC 2.3.1.-). Catalysed by acyl carrier protein: acpP (HPAKL117_02640).
Indoleglycerol phosphate <=> Indole. Indoleglycerol phosphate <=> Indole + D-Glyceraldehyde 3-phosphate (R02340, EC 4.2.1.20). Catalysed by tryptophan synthase alpha chain: trpA; tryptophan synthase beta chain: HPAKL117_06070.
L-Methionine <=> S-Adenosyl-L-methionine. Orthophosphate + Diphosphate + S-Adenosyl-L-methionine <=> ATP + L-Methionine + H2O (R00177, EC 2.5.1.6). Catalysed by S-adenosylmethionine synthetase: HPAKL117_00980.
Acetyl-CoA + Oxaloacetate <=> Citrate. Citrate + CoA <=> Acetyl-CoA + H2O + Oxaloacetate (R00351, EC 2.3.3.1). Catalysed by citrate synthase: gltA (HPAKL117_00110).
Citrate <=> cis-Aconitate. Citrate <=> cis-Aconitate + H2O (R01325, EC 4.2.1.3). Catalysed by aconitate hydratase 2 / 2-methylisocitrate dehydratase: HPAKL117_03715.
cis-Aconitate <=> Isocitrate. Isocitrate <=> cis-Aconitate + H2O (R01900, EC 4.2.1.3). Catalysed by aconitate hydratase 2 / 2-methylisocitrate dehydratase: HPAKL117_03715.
Ammonia <=> L-Glutamine. ATP + L-Glutamate + Ammonia <=> ADP + Orthophosphate + L-Glutamine (R00253, EC 6.3.1.2). Catalysed by glutamine synthetase: HPAKL117_02555.
L-Glutamine <=> Carbamoyl phosphate. 2 ATP + L-Glutamine + HCO3- + H2O <=> 2 ADP + Orthophosphate + L-Glutamate + Carbamoyl phosphate (R00575, EC 6.3.5.5). Catalysed by carbamoyl-phosphate synthase large subunit: carB (HPAKL117_04390); carbamoyl-phosphate synthase small subunit: HPAKL117_05865.
Chorismate <=> Prephenate (R01715, EC 5.4.99.5). Catalysed by chorismate mutase: HPAKL117_01450.
Phenylpyruvate <=> L-Phenylalanine. L-Phenylalanine + 2-Oxoglutarate <=> Phenylpyruvate + L-Glutamate (R00694, EC 2.6.1.1). Catalysed by aspartate aminotransferase: HPAKL117_03185.
